Path2Models BMID000000142010: Riboflavin metabolism
Organism: Rhizobium etli (strain CIAT 652)
13 reactions and 22 genes.
The model assigns no subsystems; reactions are grouped by the KEGG pathway of their KEGG reaction, so a group may be only a fragment of its pathway. Arrows are two-way because the pipeline did not curate directions.

- H(+) + ATP + flavin mononucleotide ⇌ diphosphate(3-) + FAD in the intracellular. ATP:FMN adenylyltransferase (EC 2.7.7.2), encoded by RHECIAT_CH0000917 or MetaCyc_GH4T_916_MONOMER.
- 3 H2O + GTP ⇌ 2 H(+) + diphosphate(3-) + formate + 2,5-diamino-4-hydroxy-6-(5-phosphonatoribosylamino)pyrimidine(3-) in the intracellular. GTP 7,8-8,9-dihydrolase (diphosphate-forming) (EC 3.5.4.25), encoded by RHECIAT_CH0001030 or RHECIAT_PB0000140 or MetaCyc_GH4T_5545_MONOMER or MetaCyc_GH4T_1029_MONOMER.
- H(+) + H2O + 2,5-diamino-4-hydroxy-6-(5-phosphonatoribosylamino)pyrimidine(3-) ⇌ NH4(+) + 5-amino-6-(5-phospho-D-ribosylamino)uracil in the intracellular. 2,5-Diamino-6-hydroxy-4-(5-phosphoribosylamino)-pyrimidine 2-aminohydrolase (EC 3.5.4.26), encoded by RHECIAT_CH0001580 or MetaCyc_GH4T_1579_MONOMER.
- H(+) + 5-amino-6-(5-phospho-D-ribosylamino)uracil + NADPH ⇌ 5-amino-6-(5-phospho-D-ribitylamino)uracil + NADP(+) in the intracellular. 5-amino-6-(5-phosphoribitylamino)uracil:NADP+ 1'-oxidoreductase (EC 1.1.1.193), encoded by RHECIAT_CH0001580 or MetaCyc_GH4T_1579_MONOMER or MetaCyc_GH4T_5460_MONOMER.
- 5-amino-6-(D-ribitylamino)uracil + phosphate ⇌ 5-amino-6-(5-phospho-D-ribitylamino)uracil + H2O in the intracellular. R07280 (EC 3.1.3.-), no gene assigned.
- 2 H(+) + flavin mononucleotide + NADPH ⇌ FMNH2 + NADP(+) in the intracellular. FMNH2:NADP+ oxidoreductase (EC 1.5.1.-, 1.5.1.29, 1.5.1.38, 1.5.1.39), encoded by RHECIAT_PB0000139 or MetaCyc_GH4T_5147_MONOMER or MetaCyc_GH4T_3058_MONOMER or MetaCyc_GH4T_5544_MONOMER or MetaCyc_GH4T_2311_MONOMER.
- 5,6-dimethylbenzimidazole + H2O + D-erythrose 4-phosphate(2-) ⇌ FMNH2 + dioxygen in the intracellular. R09083 (EC 1.14.99.40), encoded by RHECIAT_CH0002455.
- 2 H(+) + NADH(2-) + flavin mononucleotide ⇌ FMNH2 + NAD(+) in the intracellular. FMNH2:NAD+ oxidoreductase (EC 1.5.1.-, 1.5.1.29, 1.5.1.39, 1.5.1.41, 1.5.1.42), encoded by RHECIAT_PB0000139 or MetaCyc_GH4T_4809_MONOMER.
- H(+) + 1-deoxy-L-glycero-tetrulose 4-phosphate + formate ⇌ D-ribulose 5-phosphate(2-) in the intracellular. D-ribulose 5-phosphate formate-lyase (L-3,4-dihydroxybutan-2-one 4-phosphate-forming) (EC 4.1.99.12), encoded by RHECIAT_CH0001030 or RHECIAT_PB0000140 or MetaCyc_GH4T_5545_MONOMER.
- H(+) + flavin mononucleotide + ADP ⇌ riboflavin + ATP in the intracellular. ATP:riboflavin 5'-phosphotransferase (EC 2.7.1.26), encoded by RHECIAT_CH0000917 or MetaCyc_GH4T_916_MONOMER.
- H(+) + riboflavin + 5-amino-6-(D-ribitylamino)uracil ⇌ H(+) + 2 6,7-dimethyl-8-(1-D-ribityl)lumazine in the intracellular. 6,7-Dimethyl-8-(1-D-ribityl)lumazine:6,7-dimethyl-8-(1-D-ribityl)lumazine 2,3-butanediyltransferase (EC 2.5.1.9), encoded by RHECIAT_CH0001581 or MetaCyc_GH4T_2824_MONOMER or MetaCyc_GH4T_1580_MONOMER.
- H(+) + 6,7-dimethyl-8-(1-D-ribityl)lumazine + 2 H2O + phosphate ⇌ H(+) + 1-deoxy-L-glycero-tetrulose 4-phosphate + 5-amino-6-(D-ribitylamino)uracil in the intracellular. 5-amino-6-(D-ribitylamino)uracil butanedionetransferase (EC 2.5.1.78, 2.5.1.9), encoded by RHECIAT_CH0001596 or RHECIAT_CH0002825 or MetaCyc_GH4T_1595_MONOMER.
- H(+) + CDP + flavin mononucleotide ⇌ riboflavin + CTP(3-) in the intracellular. CTP:riboflavin 5'-phosphotransferase (EC 2.7.1.161), encoded by RHECIAT_CH0000917.

Genes: RHECIAT_CH0001030, RHECIAT_PB0000140, MetaCyc_GH4T_5545_MONOMER, RHECIAT_CH0000917, MetaCyc_GH4T_916_MONOMER, MetaCyc_GH4T_1029_MONOMER, RHECIAT_CH0001580, MetaCyc_GH4T_1579_MONOMER, MetaCyc_GH4T_5460_MONOMER, RHECIAT_CH0001596, RHECIAT_CH0002825, MetaCyc_GH4T_1595_MONOMER, RHECIAT_CH0001581, MetaCyc_GH4T_2824_MONOMER, MetaCyc_GH4T_1580_MONOMER, RHECIAT_PB0000139, MetaCyc_GH4T_5147_MONOMER, MetaCyc_GH4T_3058_MONOMER, MetaCyc_GH4T_5544_MONOMER, MetaCyc_GH4T_2311_MONOMER, RHECIAT_CH0002455, MetaCyc_GH4T_4809_MONOMER